A KEGG organism pathway
Organism: Onion yellows phytoplasma OY-M (Prokaryotes > Bacteria > Mycoplasmatota > Phytoplasma)
Genes are placed on KEGG's reference pathway by orthology. The organism may not use every step.

Reaction sequence 1
1. Glycerone phosphate <=> D-Glyceraldehyde 3-phosphate. D-Glyceraldehyde 3-phosphate <=> Glycerone phosphate (R01015, EC 5.3.1.1). Catalysed by triosephosphate isomerase (TIM): tpiA (PAM_170).
2. D-Glyceraldehyde 3-phosphate <=> 3-Phospho-D-glyceroyl phosphate. D-Glyceraldehyde 3-phosphate + Orthophosphate + NAD+ <=> 3-Phospho-D-glyceroyl phosphate + NADH + H+ (R01061, EC 1.2.1.12). Catalysed by glyceraldehyde 3-phosphate dehydrogenase (phosphorylating): gapA (PAM_175).
3. 3-Phospho-D-glyceroyl phosphate <=> 3-Phospho-D-glycerate. ATP + 3-Phospho-D-glycerate <=> ADP + 3-Phospho-D-glyceroyl phosphate (R01512, EC 2.7.2.3). Catalysed by phosphoglycerate kinase: pgk (PAM_174).
4. 3-Phospho-D-glycerate <=> 2-Phospho-D-glycerate. 2-Phospho-D-glycerate <=> 3-Phospho-D-glycerate (R01518, EC 5.4.2.12). Catalysed by 2,3-bisphosphoglycerate-independent phosphoglycerate mutase: gpmI (PAM_285).
5. 2-Phospho-D-glycerate <=> Phosphoenolpyruvate. 2-Phospho-D-glycerate <=> Phosphoenolpyruvate + H2O (R00658, EC 4.2.1.11). Catalysed by enolase 1/2/3: eno (PAM_284).
6. Phosphoenolpyruvate <=> Pyruvate. ATP + Pyruvate <=> ADP + Phosphoenolpyruvate (R00200, EC 2.7.1.40). Catalysed by pyruvate kinase: pykF (PAM_287).

Reaction sequence 2
1. Phosphatidate <=> CDP-diacylglycerol. CTP + Phosphatidate <=> Diphosphate + CDP-diacylglycerol (R01799, EC 2.7.7.41). Catalysed by phosphatidate cytidylyltransferase: cdsA (PAM_169).
2. CDP-diacylglycerol <=> Phosphatidylserine. CDP-diacylglycerol + L-Serine <=> CMP + Phosphatidylserine (R01800, EC 2.7.8.8). Catalysed by CDP-diacylglycerol---serine O-phosphatidyltransferase: pssA (PAM_613).
3. Phosphatidylserine <=> Phosphatidylethanolamine. Phosphatidylserine <=> Phosphatidylethanolamine + CO2 (R02055, EC 4.1.1.65). Catalysed by phosphatidylserine decarboxylase: psd (PAM_612).

Reaction sequence 3
1. Acetyl-CoA <=> Acetyl phosphate. Acetyl-CoA + Orthophosphate <=> CoA + Acetyl phosphate (R00230, EC 2.3.1.8). Catalysed by putative phosphotransacetylase: PAM_729.
2. Acetyl phosphate <=> Acetate. ATP + Acetate <=> ADP + Acetyl phosphate (R00315, EC 2.7.2.1). Catalysed by acetate kinase: ackA (PAM_159).

Reaction sequence 4 (genes listed for only part of it)
1. alpha-D-Glucose <=> alpha-D-Glucose 6-phosphate. Reaction R01786 or R02189 or R09085. No gene is listed for this step.
2. alpha-D-Glucose 6-phosphate <=> D-Fructose 6-phosphate (R13199, EC 5.3.1.9). Catalysed by glucose-6-phosphate isomerase: pgi (PAM_283).
3. D-Fructose 6-phosphate <=> D-Fructose 1,6-bisphosphate. ATP + D-Fructose 6-phosphate <=> ADP + D-Fructose 1,6-bisphosphate (R00756, EC 2.7.1.11). Catalysed by 6-phosphofructokinase 1: pfkA (PAM_281).
4. D-Fructose 1,6-bisphosphate <=> Glycerone phosphate + D-Glyceraldehyde 3-phosphate (R01068, EC 4.1.2.13). Catalysed by fructose-bisphosphate aldolase, class II: fba (PAM_172).
5. Glycerone phosphate <=> D-Glyceraldehyde 3-phosphate. Reaction R01015 (tpiA), as in step 1 of reaction sequence 1.
6. D-Glyceraldehyde 3-phosphate <=> 3-Phospho-D-glyceroyl phosphate. Reaction R01061 (gapA), as in step 2 of reaction sequence 1.
7. 3-Phospho-D-glyceroyl phosphate <=> 3-Phospho-D-glycerate. Reaction R01512 (pgk), as in step 3 of reaction sequence 1.
8. 3-Phospho-D-glycerate <=> 2-Phospho-D-glycerate. Reaction R01518 (gpmI), as in step 4 of reaction sequence 1.
9. 2-Phospho-D-glycerate <=> Phosphoenolpyruvate. Reaction R00658 (eno), as in step 5 of reaction sequence 1.
10. Phosphoenolpyruvate <=> Pyruvate. Reaction R00200 (pykF), as in step 6 of reaction sequence 1.

Reaction sequence 5 (genes listed for only part of it)
1. ADP <=> dADP. dADP + Thioredoxin disulfide + H2O <=> Thioredoxin + ADP (R02017, EC 1.17.4.1). Catalysed by ribonucleoside-diphosphate reductase alpha chain: nrdA (PAM_054); ribonucleoside-diphosphate reductase beta chain: nrdF (PAM_055).
2. dADP <=> dATP. Reaction R01137. No gene is listed for this step.
3. New starting compound: GDP <=> dGDP. dGDP + Thioredoxin disulfide + H2O <=> GDP + Thioredoxin (R02019, EC 1.17.4.1). Catalysed by ribonucleoside-diphosphate reductase alpha chain: nrdA; ribonucleoside-diphosphate reductase beta chain: nrdF.
4. dGDP <=> dGTP. Reaction R01857. No gene is listed for this step.
5. New starting compound: CDP <=> dCDP. dCDP + Thioredoxin disulfide + H2O <=> Thioredoxin + CDP (R02024, EC 1.17.4.1). Catalysed by ribonucleoside-diphosphate reductase alpha chain: nrdA; ribonucleoside-diphosphate reductase beta chain: nrdF.
6. dCDP <=> dCTP. Reaction R02326. No gene is listed for this step.
7. New starting compound: UDP <=> dUDP. dUDP + Thioredoxin disulfide + H2O <=> Thioredoxin + UDP (R02018, EC 1.17.4.1). Catalysed by ribonucleoside-diphosphate reductase alpha chain: nrdA; ribonucleoside-diphosphate reductase beta chain: nrdF.
8. dUDP <=> dUTP. Reaction R02331. No gene is listed for this step.

Reaction sequence 6 (genes listed for only part of it)
1. UDP <=> dUDP. Reaction R02018 (nrdA, nrdF), as in step 7 of reaction sequence 5.
2. dUDP <=> dUTP. Reaction R02331. No gene is listed for this step.
3. dUTP <=> dUMP. dUTP + H2O <=> dUMP + Diphosphate (R02100, EC 3.6.1.23). Catalysed by dUTP diphosphatase: dut (PAM_164).
4. dUMP <=> dTMP. dUMP + 5,10-Methylenetetrahydrofolate <=> Dihydrofolate + dTMP (R02101, EC 2.1.1.45). Catalysed by thymidylate synthase: thyA (PAM_293).
5. dTMP <=> dTDP. ATP + dTMP <=> ADP + dTDP (R02094, EC 2.7.4.9). Catalysed by dTMP kinase: tmk (PAM_374), PAM_390.
6. dTDP <=> dTTP. Reaction R02093. No gene is listed for this step.

Reaction sequence 7 (genes listed for only part of it)
1. UMP <=> UDP. ATP + UMP <=> ADP + UDP (R00158, EC 2.7.4.22). Catalysed by uridylate kinase: pyrH (PAM_167).
2. UDP <=> UTP. Reaction R00156. No gene is listed for this step.
3. UTP <=> CTP. ATP + UTP + Ammonia <=> ADP + Orthophosphate + CTP (R00571, EC 6.3.4.2). Catalysed by CTP synthase: pyrG (PAM_611). Alternatively: ATP + UTP + L-Glutamine + H2O <=> ADP + Orthophosphate + CTP + L-Glutamate (R00573, EC 6.3.4.2). Catalysed by CTP synthase: pyrG.
4. CTP <=> CDP. Reaction R00570. No gene is listed for this step.

Further reactions
* D-Erythrose 4-phosphate + Glycerone phosphate <=> Sedoheptulose 1,7-bisphosphate. Sedoheptulose 1,7-bisphosphate <=> Glycerone phosphate + D-Erythrose 4-phosphate (R01829, EC 4.1.2.13). Catalysed by fructose-bisphosphate aldolase, class II: fba.
* 6-(Hydroxymethyl)-7,8-dihydropterin <=> 6-Hydroxymethyl-7,8-dihydropterin diphosphate. ATP + 6-(Hydroxymethyl)-7,8-dihydropterin <=> AMP + 6-Hydroxymethyl-7,8-dihydropterin diphosphate (R03503, EC 2.7.6.3). Catalysed by 2-amino-4-hydroxy-6-hydroxymethyldihydropteridine diphosphokinase: folK (PAM_580).
* 6-(Hydroxymethyl)-7,8-dihydropterin <=> Dihydropteroate. 6-(Hydroxymethyl)-7,8-dihydropterin + 4-Aminobenzoate <=> Dihydropteroate + H2O (R03066, EC 2.5.1.15). Catalysed by dihydropteroate synthase: folP (PAM_581).
* 6-Hydroxymethyl-7,8-dihydropterin diphosphate <=> Dihydropteroate. 6-Hydroxymethyl-7,8-dihydropterin diphosphate + 4-Aminobenzoate <=> Diphosphate + Dihydropteroate (R03067, EC 2.5.1.15). Catalysed by dihydropteroate synthase: folP.
* Dihydropteroate <=> Dihydrofolate. ATP + Dihydropteroate + L-Glutamate <=> ADP + Orthophosphate + Dihydrofolate (R02237, EC 6.3.2.12, 6.3.2.17). Catalysed by dihydrofolate synthase / folylpolyglutamate synthase: folC (PAM_007).
* Dihydrofolate <=> Tetrahydrofolate. Tetrahydrofolate + NAD+ <=> Dihydrofolate + NADH + H+ (R00936, EC 1.5.1.3). Catalysed by dihydrofolate reductase: folA (PAM_294).
* Dihydrofolate <=> Tetrahydrofolate. Tetrahydrofolate + NADP+ <=> Dihydrofolate + NADPH + H+ (R00939, EC 1.5.1.3). Catalysed by dihydrofolate reductase: folA.
* Glycine <=> L-Serine. 5,10-Methylenetetrahydrofolate + Glycine + H2O <=> Tetrahydrofolate + L-Serine (R00945, EC 2.1.2.1). Catalysed by glycine hydroxymethyltransferase: glyA (PAM_181).
* alpha-D-Glucose 6-phosphate <=> beta-D-Glucose 6-phosphate (R02739, EC 5.3.1.9). Catalysed by glucose-6-phosphate isomerase: pgi.
* L-Glutamate <=> L-Glutamyl-tRNA(Glu). tRNA(Glu) + L-Glutamate + ATP <=> L-Glutamyl-tRNA(Glu) + Diphosphate + AMP (R05578, EC 6.1.1.17). Catalysed by glutamyl-tRNA synthetase: glnS (PAM_140).
* Glycine <=> Ammonia. Glycine + Tetrahydrofolate + NAD+ <=> 5,10-Methylenetetrahydrofolate + Ammonia + CO2 + NADH + H+ (R01221, EC 1.4.1.27). Catalysed by dihydrolipoyl dehydrogenase: lpd (PAM_603).
* Adenylyl-[sulfur-carrier protein] <=> Thiocarboxy-[sulfur-carrier protein]. [Enzyme]-S-sulfanylcysteine + Adenylyl-[sulfur-carrier protein] + Reduced acceptor <=> AMP + Thiocarboxy-[sulfur-carrier protein] + [Enzyme]-cysteine + Acceptor (R07461, EC 2.8.1.4). Catalysed by tRNA uracil 4-sulfurtransferase: thiI (PAM_143).
* N-Succinyl-LL-2,6-diaminoheptanedioate <=> LL-2,6-Diaminoheptanedioate. N-Succinyl-LL-2,6-diaminoheptanedioate + H2O <=> Succinate + LL-2,6-Diaminoheptanedioate (R02734, EC 3.5.1.18). Catalysed by succinyl-diaminopimelate desuccinylase: PAM_024, argE (PAM_290).
* Deamino-NAD+ <=> NAD+. ATP + Deamino-NAD+ + L-Glutamine + H2O <=> AMP + Diphosphate + NAD+ + L-Glutamate (R00257, EC 6.3.5.1). Catalysed by NAD+ synthase (glutamine-hydrolysing): PAM_123, nadE (PAM_124).
* Enzyme N6-(dihydrolipoyl)lysine <=> Enzyme N6-(lipoyl)lysine. Enzyme N6-(dihydrolipoyl)lysine + NAD+ <=> Enzyme N6-(lipoyl)lysine + NADH + H+ (R07618, EC 1.8.1.4). Catalysed by dihydrolipoyl dehydrogenase: lpd.
* Anthraniloyl-CoA <=> 2-Methylquinolin-4-ol. Anthraniloyl-CoA + 2 Malonyl-CoA <=> 2-Methylquinolin-4-ol + 3 CO2 + 3 CoA (R12049, EC 2.3.1.-). Catalysed by acyl carrier protein: acpP (PAM_739).
* Thiamin monophosphate <=> Thiamine. Thiamin monophosphate + H2O <=> Thiamine + Orthophosphate (R02135, EC 3.1.3.100). Catalysed by ribosome biogenesis GTPase / thiamine phosphate phosphatase: PAM_182.
* AMP <=> ADP. ATP + AMP <=> 2 ADP (R00127, EC 2.7.4.3). Catalysed by adenylate kinase: adk (PAM_221).
* GMP <=> GDP. ATP + GMP <=> ADP + GDP (R00332, EC 2.7.4.8). Catalysed by guanylate kinase: gmk (PAM_737).
* Dihydrolipoylprotein <=> Lipoylprotein. Dihydrolipoylprotein + NAD+ <=> Lipoylprotein + NADH + H+ (R03815, EC 1.8.1.4). Catalysed by dihydrolipoyl dehydrogenase: lpd.
* 1-Acyl-sn-glycerol 3-phosphate <=> Phosphatidate. Phosphatidate + CoA <=> 1-Acyl-sn-glycerol 3-phosphate + Acyl-CoA (R02241, EC 2.3.1.51). Catalysed by 1-acyl-sn-glycerol-3-phosphate acyltransferase: plsC (PAM_295).
* 2-Oxoadipate <=> Glutaryl-CoA. 2-Oxoadipate + CoA + NAD+ <=> Glutaryl-CoA + CO2 + NADH + H+ (R01933, EC 1.2.1.-). Catalysed by dihydrolipoyl dehydrogenase: lpd.
* Octanoic acid <=> [Lipoyl-carrier protein E2]-N6-octanoyl-L-lysine. ATP + Octanoic acid + Lipoyl-carrier protein E2 <=> [Lipoyl-carrier protein E2]-N6-octanoyl-L-lysine + AMP + Diphosphate (R12429, EC 6.3.1.20). Catalysed by lipoate---protein ligase: lplA (PAM_309).
* CoA <=> Acyl-carrier protein. CoA + Apo-[acyl-carrier protein] <=> Adenosine 3',5'-bisphosphate + Acyl-carrier protein (R01625, EC 2.7.8.7). Catalysed by holo-[acyl-carrier protein] synthase: acpS (PAM_440).
* Propanoyl-CoA <=> Propanoyl phosphate. Propanoyl-CoA + Orthophosphate <=> Propanoyl phosphate + CoA (R00921, EC 2.3.1.8). Catalysed by putative phosphotransacetylase: PAM_729.
* Pyridoxine <=> Pyridoxine phosphate. ATP + Pyridoxine <=> ADP + Pyridoxine phosphate (R01909, EC 2.7.1.35). Catalysed by pyridoxine kinase: pdxK (PAM_434).
* Pyruvate <=> Acetyl-CoA. Pyruvate + CoA + NAD+ <=> Acetyl-CoA + CO2 + NADH + H+ (R00209, EC 1.2.1.104). Catalysed by pyruvate dehydrogenase E1 component subunit alpha: acoA (PAM_600); pyruvate dehydrogenase E1 component subunit beta: acoB (PAM_601); dihydrolipoyl dehydrogenase: lpd; pyruvate dehydrogenase E2 component (dihydrolipoyllysine-residue acetyltransferase): aceF (PAM_602).
* Phosphoenolpyruvate <=> Pyruvate. Nucleoside triphosphate + Pyruvate <=> NDP + Phosphoenolpyruvate (R02320, EC 2.7.1.40). Catalysed by pyruvate kinase: pykF.
* 2-Oxoglutarate <=> Succinyl-CoA. 2-Oxoglutarate + CoA + NAD+ <=> Succinyl-CoA + CO2 + NADH + H+ (R08549, EC 1.2.1.105). Catalysed by dihydrolipoyl dehydrogenase: lpd.
* GTP <=> Guanosine 3'-diphosphate 5'-triphosphate. ATP + GTP <=> AMP + Guanosine 3'-diphosphate 5'-triphosphate (R00429, EC 2.7.6.5). Catalysed by GTP diphosphokinase / guanosine-3',5'-bis(diphosphate) 3'-diphosphatase: spoT (PAM_126).
* Guanosine 3',5'-bis(diphosphate) <=> GDP. Guanosine 3',5'-bis(diphosphate) + H2O <=> GDP + Diphosphate (R00336, EC 3.1.7.2). Catalysed by GTP diphosphokinase / guanosine-3',5'-bis(diphosphate) 3'-diphosphatase: spoT.
* GDP <=> GTP. GTP + Pyruvate <=> GDP + Phosphoenolpyruvate (R00430, EC 2.7.1.40). Catalysed by pyruvate kinase: pykF.
* Dihydrofolate <=> Folate. Dihydrofolate + NAD+ <=> Folate + NADH + H+ (R02235, EC 1.5.1.3). Catalysed by dihydrofolate reductase: folA.
* Folate <=> Tetrahydrofolate. Tetrahydrofolate + 2 NAD+ <=> Folate + 2 NADH + 2 H+ (R00937, EC 1.5.1.3). Catalysed by dihydrofolate reductase: folA.
* Folate <=> Tetrahydrofolate. Tetrahydrofolate + 2 NADP+ <=> Folate + 2 NADPH + 2 H+ (R00940, EC 1.5.1.3). Catalysed by dihydrofolate reductase: folA.
* Dihydrofolate <=> Folate. Dihydrofolate + NADP+ <=> Folate + NADPH + H+ (R02236, EC 1.5.1.3). Catalysed by dihydrofolate reductase: folA.
* dATP <=> dADP. dATP + Pyruvate <=> dADP + Phosphoenolpyruvate (R01138, EC 2.7.1.40). Catalysed by pyruvate kinase: pykF.
* dADP <=> dAMP. ATP + dAMP <=> ADP + dADP (R01547, EC 2.7.4.3). Catalysed by adenylate kinase: adk.
* Dimethylallyl diphosphate <=> tRNA containing 6-isopentenyladenosine. Dimethylallyl diphosphate + tRNA adenine <=> Diphosphate + tRNA containing 6-isopentenyladenosine (R01122, EC 2.5.1.75). Catalysed by tRNA dimethylallyltransferase: miaA (PAM_275).
* D-Fructose 1-phosphate <=> Glycerone phosphate. D-Fructose 1-phosphate <=> Glycerone phosphate + D-Glyceraldehyde (R02568, EC 4.1.2.13). Catalysed by fructose-bisphosphate aldolase, class II: fba.
* CMP <=> Cytidine. ATP + Cytidine <=> ADP + CMP (R00513, EC 2.7.1.48). Catalysed by uridine kinase: udk (PAM_142).
* CMP <=> Cytidine. UTP + Cytidine <=> UDP + CMP (R00516). Catalysed by uridine kinase: udk.
* CMP <=> Cytidine. GTP + Cytidine <=> GDP + CMP (R00517, EC 2.7.1.48). Catalysed by uridine kinase: udk.
* CMP <=> Cytidine. dATP + Cytidine <=> dADP + CMP (R01548). Catalysed by uridine kinase: udk.
* CMP <=> Cytidine. dGTP + Cytidine <=> dGDP + CMP (R02091). Catalysed by uridine kinase: udk.
* CMP <=> Cytidine. dCTP + Cytidine <=> dCDP + CMP (R02371). Catalysed by uridine kinase: udk.
* CMP <=> Cytidine. dUTP + Cytidine <=> dUDP + CMP (R02372). Catalysed by uridine kinase: udk.
* CDP <=> CMP. ATP + CMP <=> ADP + CDP (R00512, EC 2.7.4.25). Catalysed by CMP/dCMP kinase: cmk (PAM_239).
* dUDP <=> dUMP. ATP + dUMP <=> ADP + dUDP (R02098, EC 2.7.4.9). Catalysed by dTMP kinase: tmk, PAM_390.
* L-Serine <=> 5,10-Methylenetetrahydromethanopterin. L-Serine + 5,6,7,8-Tetrahydromethanopterin <=> 5,10-Methylenetetrahydromethanopterin + Glycine + H2O (R09099, EC 2.1.2.1). Catalysed by glycine hydroxymethyltransferase: glyA.
* UMP <=> Uridine. UTP + Uridine <=> UDP + UMP (R00967). Catalysed by uridine kinase: udk.
* UMP <=> Uridine. GTP + Uridine <=> GDP + UMP (R00968, EC 2.7.1.48). Catalysed by uridine kinase: udk.
* UMP <=> Uridine. ITP + Uridine <=> IDP + UMP (R00970). Catalysed by uridine kinase: udk.
* UMP <=> Uridine. dGTP + Uridine <=> dGDP + UMP (R01880). Catalysed by uridine kinase: udk.
* UMP <=> Uridine. dTTP + Uridine <=> dTDP + UMP (R02097). Catalysed by uridine kinase: udk.
* UMP <=> Uridine. dCTP + Uridine <=> dCDP + UMP (R02327). Catalysed by uridine kinase: udk.
* UMP <=> Uridine. dUTP + Uridine <=> dUDP + UMP (R02332). Catalysed by uridine kinase: udk.
* Thiamin diphosphate <=> Thiamin monophosphate. Thiamin diphosphate + H2O <=> Thiamin monophosphate + Orthophosphate (R00615, EC 3.6.1.-). Catalysed by ribosome biogenesis GTPase / thiamine phosphate phosphatase: PAM_182.
* Thiamin diphosphate <=> Thiamin triphosphate. Thiamin diphosphate + ADP <=> Thiamin triphosphate + AMP (R11319, EC 2.7.4.3). Catalysed by adenylate kinase: adk.
* Sucrose <=> D-Glucose 1-phosphate. Sucrose + Orthophosphate <=> D-Fructose + D-Glucose 1-phosphate (R00803, EC 2.4.1.7). Catalysed by sucrose phosphorylase: PAM_723.
* dGDP <=> dGTP. dGTP + Pyruvate <=> dGDP + Phosphoenolpyruvate (R01858, EC 2.7.1.40). Catalysed by pyruvate kinase: pykF.
* dGDP <=> dGMP. ATP + dGMP <=> ADP + dGDP (R02090, EC 2.7.4.8). Catalysed by guanylate kinase: gmk.
* dCDP <=> dCMP. ATP + dCMP <=> ADP + dCDP (R01665, EC 2.7.4.25). Catalysed by CMP/dCMP kinase: cmk.
* Pyridoxamine phosphate <=> Pyridoxamine. ATP + Pyridoxamine <=> ADP + Pyridoxamine phosphate (R02493, EC 2.7.1.35). Catalysed by pyridoxine kinase: pdxK.
* Thymidine <=> dTMP. ATP + Thymidine <=> ADP + dTMP (R01567, EC 2.7.1.21). Catalysed by thymidine kinase: tdk (PAM_104).
* Tetrahydrobiopterin <=> 7,8-Dihydrobiopterin. Tetrahydrobiopterin + NADP+ <=> 7,8-Dihydrobiopterin + NADPH + H+ (R11765, EC 1.5.1.3). Catalysed by dihydrofolate reductase: folA.
* Propanoate <=> Propanoyl phosphate. ATP + Propanoate <=> ADP + Propanoyl phosphate (R01353, EC 2.7.2.1). Catalysed by acetate kinase: ackA.
* D-Tagatose 6-phosphate <=> D-Tagatose 1,6-bisphosphate. D-Tagatose 6-phosphate + ATP <=> D-Tagatose 1,6-bisphosphate + ADP (R03236, EC 2.7.1.11). Catalysed by 6-phosphofructokinase 1: pfkA.
* D-Tagatose 6-phosphate <=> D-Tagatose 1,6-bisphosphate. CTP + D-Tagatose 6-phosphate <=> CDP + D-Tagatose 1,6-bisphosphate (R03237, EC 2.7.1.11). Catalysed by 6-phosphofructokinase 1: pfkA.
* D-Tagatose 6-phosphate <=> D-Tagatose 1,6-bisphosphate. UTP + D-Tagatose 6-phosphate <=> UDP + D-Tagatose 1,6-bisphosphate (R03238, EC 2.7.1.11). Catalysed by 6-phosphofructokinase 1: pfkA.
* D-Tagatose 6-phosphate <=> D-Tagatose 1,6-bisphosphate. ITP + D-Tagatose 6-phosphate <=> IDP + D-Tagatose 1,6-bisphosphate (R03239, EC 2.7.1.11). Catalysed by 6-phosphofructokinase 1: pfkA.
* sn-Glycerol 3-phosphate <=> Glycerone phosphate. sn-Glycerol 3-phosphate + NAD+ <=> Glycerone phosphate + NADH + H+ (R00842, EC 1.1.1.94). Catalysed by glycerol-3-phosphate dehydrogenase (NAD(P)+): gpsA (PAM_241).
* sn-Glycerol 3-phosphate <=> Glycerone phosphate. sn-Glycerol 3-phosphate + NADP+ <=> Glycerone phosphate + NADPH + H+ (R00844, EC 1.1.1.94). Catalysed by glycerol-3-phosphate dehydrogenase (NAD(P)+): gpsA.
* sn-Glycerol 3-phosphate <=> 1-Acyl-sn-glycerol 3-phosphate. Acyl phosphate + sn-Glycerol 3-phosphate <=> 1-Acyl-sn-glycerol 3-phosphate + Orthophosphate (R12241, EC 2.3.1.275). Catalysed by acyl phosphate:glycerol-3-phosphate acyltransferase: PAM_436.
* 1,2-Diacyl-sn-glycerol <=> 1,2-Diacyl-3-alpha-D-glucosyl-sn-glycerol. UDP-glucose + 1,2-Diacyl-sn-glycerol <=> UDP + 1,2-Diacyl-3-alpha-D-glucosyl-sn-glycerol (R10850, EC 2.4.1.337). Catalysed by 1,2-diacylglycerol 3-alpha-glucosyltransferase: rfaG (PAM_008).
* CDP-diacylglycerol <=> Phosphatidylglycerophosphate. CDP-diacylglycerol + sn-Glycerol 3-phosphate <=> CMP + Phosphatidylglycerophosphate (R01801, EC 2.7.8.5). Catalysed by CDP-diacylglycerol---glycerol-3-phosphate 3-phosphatidyltransferase: PAM_718.
* Phosphatidylglycerophosphate <=> Phosphatidylglycerol. Phosphatidylglycerophosphate + H2O <=> Phosphatidylglycerol + Orthophosphate (R02029, EC 3.1.3.27). Catalysed by phosphatidylglycerophosphatase: PAM_301.
* D-Glucose 6-phosphate <=> D-Fructose 6-phosphate (R00771, EC 5.3.1.9). Catalysed by glucose-6-phosphate isomerase: pgi.
* L-Asparagine <=> L-Aspartate. ATP + L-Aspartate + L-Glutamine + H2O <=> AMP + Diphosphate + L-Asparagine + L-Glutamate (R00578, EC 6.3.5.4). Catalysed by asparagine synthase (glutamine-hydrolysing): asnB (PAM_594).
* Deoxyuridine <=> dUMP. ATP + Deoxyuridine <=> ADP + dUMP (R02099, EC 2.7.1.21). Catalysed by thymidine kinase: tdk.
* beta-D-Fructose 6-phosphate <=> alpha-D-Glucose 6-phosphate. alpha-D-Glucose 6-phosphate <=> beta-D-Fructose 6-phosphate (R02740, EC 5.3.1.9). Catalysed by glucose-6-phosphate isomerase: pgi.
* 2',3'-Cyclic AMP <=> 3'-AMP. 2',3'-Cyclic AMP + H2O <=> 3'-AMP (R03537, EC 3.1.4.16). Catalysed by 2',3'-cyclic-nucleotide 2'-phosphodiesterase: PAM_273.
* 2',3'-Cyclic UMP <=> 3'-UMP. 2',3'-Cyclic UMP + H2O <=> 3'-UMP (R03538, EC 3.1.4.16). Catalysed by 2',3'-cyclic-nucleotide 2'-phosphodiesterase: PAM_273.
* L-Selenocysteine <=> L-Alanine + Hydrogen selenide. L-Selenocysteine + Reduced acceptor <=> Hydrogen selenide + L-Alanine + Acceptor (R03599, EC 4.4.1.16). Catalysed by cysteine desulfurase / selenocysteine lyase: csdB (PAM_468).
* Glutaminyl-tRNA <=> L-Glutamine. ATP + L-Glutamine + tRNA(Gln) <=> AMP + Diphosphate + Glutaminyl-tRNA (R03652, EC 6.1.1.18). Catalysed by glutaminyl-tRNA synthetase: glnS, glnS (PAM_620).
* 2',3'-Cyclic CMP <=> 3'-CMP. 2',3'-Cyclic CMP + H2O <=> 3'-CMP (R03929, EC 3.1.4.16). Catalysed by 2',3'-cyclic-nucleotide 2'-phosphodiesterase: PAM_273.
* L-Selenomethionine <=> Selenomethionyl-tRNA(Met). ATP + L-Selenomethionine + tRNA(Met) <=> AMP + Diphosphate + Selenomethionyl-tRNA(Met) (R04773, EC 6.1.1.10). Catalysed by methionyl-tRNA synthetase: metG (PAM_233).
* 2',3'-Cyclic GMP <=> Guanosine 3'-phosphate. 2',3'-Cyclic GMP + H2O <=> Guanosine 3'-phosphate (R05135, EC 3.1.4.16). Catalysed by 2',3'-cyclic-nucleotide 2'-phosphodiesterase: PAM_273.
* (R)-Lipoate <=> Lipoyl-AMP. ATP + (R)-Lipoate <=> Diphosphate + Lipoyl-AMP (R07770, EC 6.3.1.20). Catalysed by lipoate---protein ligase: lplA.
* (R)-Lipoate <=> Enzyme N6-(lipoyl)lysine. ATP + (R)-Lipoate + [Lipoyl-carrier protein]-L-lysine <=> Protein N6-(lipoyl)lysine + AMP + Diphosphate (R11143, EC 6.3.1.20). Catalysed by lipoate---protein ligase: lplA.
* Acyl-[acyl-carrier protein] <=> Acyl phosphate. Acyl-[acyl-carrier protein] + Orthophosphate <=> Acyl phosphate + Acyl-carrier protein (R12240, EC 2.3.1.274). Catalysed by phosphate acyltransferase: plsX (PAM_607).
* (R)-Lipoate <=> Lipoylprotein. ATP + (R)-Lipoate + Glycine cleavage system H <=> Lipoylprotein + AMP + Diphosphate (R12433, EC 6.3.1.20). Catalysed by lipoate---protein ligase: lplA.
* Dihydrolipoate <=> Dihydrolipoyl-AMP. ATP + Dihydrolipoate <=> Dihydrolipoyl-AMP + Diphosphate (R12434). Catalysed by lipoate---protein ligase: lplA.

Name of this pathway: Metabolic pathways - Onion yellows phytoplasma OY-M
KEGG pathway poy01100
Class: Pathway map

Modules complete in this genome
* Glycolysis, core module involving three-carbon compounds (M00002)
* Phosphate acetyltransferase-acetate kinase pathway, acetyl-CoA => acetate (M00579)
* Pyruvate oxidation, pyruvate => acetyl-CoA (M00307)
* Phosphatidylethanolamine (PE) biosynthesis, PA => PS => PE (M00093)
